NP_bin_8_pep (JianfengLiu1/Biohydrogen_GEMs_iMeta), a genome-scale metabolic model of an organism or community that the file does not name: subsystems with one or two reactions
The model file names no subsystems; reactions are grouped by the subsystem or pathway that their identifiers have in BiGG, VMH, KEGG or MetaCyc, so a group may be only a fragment of its pathway.

Urea cycle and metabolism of amino groups
1. 4-Aminobutyraldehyde:NAD+ oxidoreductase (4ABUTD), EC 1.2.1.3
   4-Aminobutanal + H2O + NADP+ <=> 4-Aminobutanoate + 2 H+ + NADPH  (cytosol)

Aromatic Acid Breakdown
1. Aldehyde dehydrogenase  4 hydroxyphenylacetaldehyde  NAD (4HALDD), EC 1.2.1.53
   4-Hydroxyphenylacetaldehyde + H2O + NAD+ <=> 4-Hydroxyphenylacetate + 2 H+ + NADH  (cytosol)
   Genes: NP_bin_8_GM001395

PHB byosynthesis
1. Acetoacetyl CoA reductase (AACOAR_syn), EC 1.1.1.36
   Acetoacetyl-CoA + H+ + NADPH <=> (R)-3-Hydroxybutyryl-CoA + NADP+  (cytosol)

Aminosugars metabolism
1. N acetylglucosamine 6 phosphate synthase (ACGAM6PS), EC 2.3.1.4
   Acetyl-CoA + D-Glucosamine 6-phosphate => N-Acetyl-D-glucosamine 6-phosphate + CoA + H+  (cytosol)
2. Phosphoacetylglucosamine mutase (ACGAMPM), EC 5.4.2.3
   N-Acetyl-D-glucosamine 6-phosphate <=> N-Acetyl-D-glucosamine 1-phosphate  (cytosol)

Carbohydrate Metabolism
1. Acetolactate decarboxylase (ACLDC), EC 4.1.1.5
   (S)-2-Acetolactate + H+ => R Acetoin + CO2  (cytosol)
2. Aldose 1-epimerase (GalMr), EC 5.1.3.3
   Alpha D-glucose <=> D-Glucose  (cytosol)
   Genes: NP_bin_8_GM000470

Glycolysis/Gluconeogensis/Butanoate metabolism
1. Acetolactate synthase (step 1) (ACLSa)
   H+ + Pyruvate + Thiamine diphosphate => 2-(alpha-Hydroxyethyl)thiamine diphosphate + CO2  (cytosol)

Amino acid metabolism: Valine, Leucine and Isoleucine biosynthesis
1. Acetolactate synthase (step 2) (ACLSb)
   2-(alpha-Hydroxyethyl)thiamine diphosphate + Pyruvate => (S)-2-Acetolactate + Thiamine diphosphate  (cytosol)
   Genes: NP_bin_8_GM001096

Riboflavin metabolism
1. Acid phosphatase (FMN) (ACP1_FMN), EC 3.1.3.102, 3.1.3.2
   FMN C17H19N4O9P + H2O => Phosphate + Riboflavin C17H20N4O6  (cytosol)
   Genes: NP_bin_8_GM001272
2. Dimethylbenzimidazole-riboflavin conversion (DBRC)
   5,6-Dimethylbenzimidazole + H2O + Ammonium + Nicotinate D-ribonucleotide + 3 O2 => 3 Formate + 5 H+ + Phosphate + Riboflavin C17H20N4O6  (cytosol)

Selenoamino acid metabolism
1. O3-Acetyl-L-serine acetate-lyase (adding hydrogen sulfide), cytosol (ACSERL), EC 2.5.1.47
   O-Acetyl-L-serine + Selenide => Acetate + Selenocysteine  (cytosol)
2. Selenocysteine lyase (nadph) (SELCYSLY3)
   NADPH + Selenocysteine => L-Alanine + NADP+ + Selenide  (cytosol)
   Genes: NP_bin_8_GM000031 or NP_bin_8_GM000121

aminophosphonate metabolism
1. 2 aminoethylphosphonate pyruvate transaminase (AEPPYRTA), EC 2.6.1.37
   2-Aminoethylphosphonate + Pyruvate => Phosphonoacetaldehyde + L-Alanine + H+  (cytosol)

IMP Biosynthesis
1. Phosphoribosylaminoimidazole carboxylase (AIRCr), EC 4.1.1.21
   5-amino-1-(5-phospho-D-ribosyl)imidazole + CO2 <=> 5-amino-1-(5-phospho-D-ribosyl)imidazole-4-carboxylate + H+  (cytosol)
   Genes: NP_bin_8_GM000977

Transport of unknown mechanism
1. AM2Et
   2-Aminoethylphosphonate [extracellular space] => 2-Aminoethylphosphonate [cytosol]

Lysine degradation
1. BUTCT2
   Acetoacetate + Butanoyl-CoA => Acetoacetyl-CoA + Butyrate (n-C4:0)  (cytosol)
   Genes: NP_bin_8_GM000647 and NP_bin_8_GM000777

Phenylalanine, tyrosine and tryptophan biosynthesis
1. C4HP
   3-(4-Hydroxyphenyl)pyruvate + H+ <=> 4-Hydroxyphenylacetaldehyde + CO2  (cytosol)
2. Anthranilate synthase 2 (ANS2), EC 4.1.3.27
   Chorismate + Ammonium => Anthranilate + H2O + H+ + Pyruvate  (cytosol)

Iron uptake and metabolism
1. Carboxymycobactin Fe loading reaction  spontaneous (CMCBTFexs)
   Carboxymycobactin T (R=8 carbon, final carbon is carboxyl group) + Iron (Fe3+) => Iron(III) chelated carboxymycobactin T (R=8 carbon, final carbon is carboxyl group)  (extracellular space)
   Genes: none (spontaneous)
2. Ferripyoverdine complex formation  P putida KT2440 specific (FE3PYOVDL2)
   Iron (Fe3+) + Pyoverdine P putida specific <=> Ferrypyoverdine P putida KT2440 specific  (extracellular space)
   Genes: none (spontaneous)

Carbon metabolism
1. MNXR26399 (COCO2)
   Carbon monoxide + 2 Oxidized ferredoxin + H2O <=> CO2 + 2 Reduced ferredoxin + 2 H+  (cytosol)

Redox Metabolism
1. CYTBD2
   2 H+ [cytosol] + Menaquinol 8 [cytosol] + 0.5 O2 [cytosol] => H2O [cytosol] + 2 H+ [extracellular space] + Menaquinone 8 [cytosol]

Folate biosynthesis
1. DACL
   4-aminobenzoate-glutamate + H2O + H+ <=> 4-Aminobenzoate + D-Glutamate  (cytosol)
   Genes: NP_bin_8_GM000654
2. PABB, EC 2.6.1.85
   Chorismate + Ammonium => 4-amino-4-deoxychorismate + H2O  (cytosol)

Lysine biosynthesis
1. Dihydrodipicolinate reductase (NADH) reversible (DHDPRx_r), EC 1.3.1.26
   2,3-Dihydrodipicolinate + H+ + NADH => NAD+ + 2,3,4,5-Tetrahydrodipicolinate  (cytosol)

Terpenoid backbone biosynthesis
1. 1-hydroxy-2-methyl-2-(E)-butenyl 4-diphosphate reductase (dmpp) (DMPPS_syn), EC 1.17.1.2
   1-hydroxy-2-methyl-2-(E)-butenyl 4-diphosphate + H+ + NADPH => Dimethylallyl diphosphate + H2O + NADP+  (cytosol)
   Genes: NP_bin_8_GM000809
2. 1-hydroxy-2-methyl-2-(E)-butenyl 4-diphosphate reductase (ipdp) (IPDPS_syn), EC 1.17.1.2
   1-hydroxy-2-methyl-2-(E)-butenyl 4-diphosphate + H+ + NADPH => H2O + Isopentenyl diphosphate + NADP+  (cytosol)
   Genes: NP_bin_8_GM000809

Energy Metabolism
1. Menaquinone:FAD oxidoreductase (FADMQOR)
   FADH2 + Menaquinone 8 => FAD + Menaquinol 8  (cytosol)
   Genes: NP_bin_8_GM001016
2. NAD:FAD oxidoreductase (NADFADOR)
   FADH2 + Ferredoxin (reduced form 4:2) + 2 NAD+ <=> FAD + Ferredoxin (oxidized form 4:2) + 2 NADH  (cytosol)

Fatty acid synthesis
1. Fatty acid biosynthesis (n-C14:1) (FASC141ACP)
   Dodecanoyl-ACP (n-C12:0ACP) + 2 H+ + Malonyl-[acyl-carrier protein] + NADPH => Acyl carrier protein + CO2 + H2O + NADP+ + Cis-tetradec-7-enoyl-[acyl-carrier protein] (n-C14:1)  (cytosol)
   Genes: NP_bin_8_GM000425 or (NP_bin_8_GM000425 and NP_bin_8_GM001176)

Glycine, serine and threonine metabolism
1. Glycine-cleavage complex (GCCa), EC 1.4.4.2
   Glycine + H+ + Lipoylprotein S2X => S Aminomethyldihydrolipoylprotein CH6NS2X + CO2  (cytosol)
   Genes: NP_bin_8_GM000662 or NP_bin_8_GM001134

One carbon pool by folate
1. Glycine cleavage complex (GCCb), EC 2.1.2.10
   S Aminomethyldihydrolipoylprotein CH6NS2X + 5,6,7,8-Tetrahydrofolate => Dihydrolipolprotein H2S2X + 5,10-Methylenetetrahydrofolate + Ammonium  (cytosol)
   Genes: NP_bin_8_GM000662

Glycerolipid metabolism
1. D-Glyceraldehyde dehydrogenase (GLYALDDr), EC 1.2.1.3
   D-Glyceraldehyde + H2O + NAD+ => (R)-Glycerate + 2 H+ + NADH  (cytosol)
   Genes: NP_bin_8_GM001395

Glyoxylate Metabolism
1. Glycerate kinase (GLYCK), EC 2.7.1.31
   ATP + (R)-Glycerate => 3-Phospho-D-glycerate + ADP + H+  (cytosol)
   Genes: NP_bin_8_GM000515

Glyoxylate and dicarboxylate metabolism
1. (3R)-3-Hydroxybutanoyl-CoA hydro-lyase (HBCHLR), EC 4.2.1.55
   (R)-3-Hydroxybutyryl-CoA <=> Crotonoyl-CoA + H2O  (cytosol)
   Genes: NP_bin_8_GM001096

Lipids
1. B-ketoacyl synthetase (n-C14:0) (KAS2), EC 2.3.1.41
   Acetyl-CoA + 17 H+ + 6 Malonyl CoA + 12 NADPH => 6 CO2 + 7 CoA + 5 H2O + 12 NADP+ + Tetradecanoate (n-C14:0)  (cytosol)
   Genes: (NP_bin_8_GM000425 and NP_bin_8_GM000906 and NP_bin_8_GM001176) or (NP_bin_8_GM000425 and NP_bin_8_GM000906 and NP_bin_8_GM001170 and NP_bin_8_GM001176)

Fatty acid elongation
1. B-ketoacyl synthetase (palmitate, n-C16:0) (KAS8), EC 2.3.1.41, 2.3.1.85
   Acetyl-CoA + 20 H+ + 7 Malonyl CoA + 14 NADPH => 7 CO2 + 8 CoA + 6 H2O + Hexadecanoate (n-C16:0) + 14 NADP+  (cytosol)
   Genes: (NP_bin_8_GM000906 and NP_bin_8_GM001170) or (NP_bin_8_GM000425 and NP_bin_8_GM000906 and NP_bin_8_GM001176)

Citric Acid Cycle
1. MNXR84838 (KGD2)
   2-Oxoglutarate + CoA + 2 Oxidized ferredoxin => CO2 + 2 Reduced ferredoxin + H+ + Succinyl-CoA  (cytosol)
   Genes: NP_bin_8_GM000474 and NP_bin_8_GM000475

Methylglyoxal Metabolism
1. Methylglyoxal synthase (MGSA), EC 4.2.3.3
   Dihydroxyacetone phosphate => Methylglyoxal + Phosphate  (cytosol)
   Genes: NP_bin_8_GM000326 (can also be spontaneous)
2. L-Lactaldehyde:NADP+ 1-oxidoreductase (LALDO3), EC 1.1.1.283, 1.2.1.49
   H+ + Methylglyoxal + NADPH => L-Lactaldehyde + NADP+  (cytosol)

Starch and sucrose metabolism
1. Alpha glucosidase (MALT), EC 3.2.1.20
   H2O + Maltose => 2 D-Glucose  (cytosol)
   Genes: NP_bin_8_GM000352 or NP_bin_8_GM001448

Cofactor and Prosthetic Group Biosynthesis, Terpenoid backbone biosynthesis
1. 2-C-methyl-D-erythritol 4-phosphate cytidylyltransferase (MEPCT_1)
   2-C-methyl-D-erythritol 4-phosphate + CTP + H+ => 4-(cytidine 5'-diphospho)-2-C-methyl-D-erythritol + Diphosphate  (cytosol)
   Genes: NP_bin_8_GM001126

Cysteine and methionine metabolism
1. METRR
   L-Methionine <=> D-Methionine  (cytosol)

Oxidoreduction of electron transfer metabolites
1. NADH dehydrogenase (ubiquinone-8 & 3.5 protons) (NADH6), EC 1.6.5.3
   4.5 H+ [cytosol] + NADH [cytosol] + Ubiquinone-8 [cytosol] => 3.5 H+ [extracellular space] + NAD+ [cytosol] + Ubiquinol-8 [cytosol]
   Genes: NP_bin_8_GM001392 and NP_bin_8_GM001393 and NP_bin_8_GM001394

Nicotinate and nicotinamide metabolism
1. NAPRTase (rev) (NAPRT), EC 2.4.2.11
   H+ + Nicotinate + 5-Phospho-alpha-D-ribose 1-diphosphate <=> Nicotinate D-ribonucleotide + Diphosphate  (cytosol)
   Genes: NP_bin_8_GM000717
2. L-aspartate oxidase (ASPO2), EC 1.4.1.21
   L-Aspartate + NAD+ => 2 H+ + Iminoaspartate + NADH  (cytosol)

ATP-driven transport
1. NAabc
   ATP [cytosol] + H2O [cytosol] + Sodium [extracellular space] => ADP [cytosol] + H+ [cytosol] + Sodium [cytosol] + Phosphate [cytosol]
   Genes: NP_bin_8_GM000173
2. TRPabc
   ATP [cytosol] + H2O [cytosol] + L-Tryptophan [extracellular space] => ADP [cytosol] + H+ [cytosol] + Phosphate [cytosol] + L-Tryptophan [cytosol]

Other
1. Ammomnium proton dissociation (NH3c)
   H+ + Ammonia <=> Ammonium  (cytosol)
   Genes: none (spontaneous)

Biomass and maintenance functions
1. Nucleoside-triphosphatase (ATP) (NTP1), EC 3.6.1.15, 3.6.1.3, 3.6.1.5, 3.6.1.8, 3.6.3.1, 3.6.3.10, 3.6.3.11, 3.6.3.12, 3.6.3.14, 3.6.3.15, 3.6.3.16, 3.6.3.17, 3.6.3.18, 3.6.3.19, 3.6.3.2, 3.6.3.20, 3.6.3.21, 3.6.3.22, 3.6.3.23, 3.6.3.24, 3.6.3.25, 3.6.3.26, 3.6.3.27, 3.6.3.28, 3.6.3.29, 3.6.3.3, 3.6.3.30, 3.6.3.31, 3.6.3.32, 3.6.3.33, 3.6.3.34, 3.6.3.35, 3.6.3.36, 3.6.3.37, 3.6.3.38, 3.6.3.39, 3.6.3.4, 3.6.3.40, 3.6.3.41, 3.6.3.42, 3.6.3.43, 3.6.3.44, 3.6.3.46, 3.6.3.47, 3.6.3.48, 3.6.3.49, 3.6.3.5, 3.6.3.50, 3.6.3.51, 3.6.3.52, 3.6.3.53, 3.6.3.54, 3.6.3.6, 3.6.3.7, 3.6.3.8, 3.6.3.9, 3.6.4.1, 3.6.4.10, 3.6.4.11, 3.6.4.12, 3.6.4.13, 3.6.4.2, 3.6.4.3, 3.6.4.4, 3.6.4.5, 3.6.4.6, 3.6.4.7, 3.6.4.8, 3.6.4.9
   ATP + H2O => ADP + H+ + Phosphate  (cytosol)
   Genes: NP_bin_8_GM000700 or NP_bin_8_GM000998
2. ATP maintenance requirement (ATPM), EC 3.6.1.15, 3.6.1.3, 3.6.1.5
   ATP + H2O => ADP + H+ + Phosphate  (cytosol)

TCA cycle
1. Pyruvate carboxylase (PC), EC 6.4.1.1
   ATP + Bicarbonate + Pyruvate => ADP + H+ + Oxaloacetate + Phosphate  (cytosol)
   Genes: NP_bin_8_GM000608
2. Pyruvate dehydrogenase (dihydrolipoamide dehydrogenase) reversible (PDHcr), EC 1.8.1.4
   Dihydrolipoamide + NAD+ => H+ + Lipoamide + NADH  (cytosol)
   Genes: NP_bin_8_GM001260

Energy Production and Conversion
1. Phosphofructokinase (s7p) (PFK_4)
   ATP + Sedoheptulose 7-phosphate => ADP + Sedoheptulose 1,7-bisphosphate + H+  (cytosol)
   Genes: NP_bin_8_GM000913

Phosphonate and phosphate metabolism
1. PHHL2
   Phosphonoacetaldehyde + H2O + H+ + NAD+ => NADH + Phosphonoacetate  (cytosol)
   Genes: NP_bin_8_GM001395
2. PHHL
   H2O + Phosphonoacetate <=> Acetate + 3 H+ + Phosphate  (cytosol)

Propanoate metabolism
1. Propionyl-CoA carboxylase (PPCOAC), EC 6.4.1.3
   ATP + Bicarbonate + Propanoyl-CoA => ADP + H+ + (S)-Methylmalonyl-CoA + Phosphate  (cytosol)
   Genes: NP_bin_8_GM001285

Purine metabolism (De novo)
1. Phosphoribosylamine---glycine ligase (PPRGL), EC 6.3.4.13
   ATP + Glycine + 5-Phospho-beta-D-ribosylamine <=> ADP + N1-(5-Phospho-D-ribosyl)glycinamide + H+ + Phosphate  (cytosol)
   Genes: NP_bin_8_GM001408
2. Phosphoribosylformylglycinamidine cyclo-ligase (PRFGCL), EC 6.3.3.1
   ATP + 2-(Formamido)-N1-(5-phospho-D-ribosyl)acetamidine => ADP + 5-amino-1-(5-phospho-D-ribosyl)imidazole + Phosphate + H+  (cytosol)

PEP-dependent transporter
1. TGTpts
   Phosphoenolpyruvate [cytosol] + Tagatose [extracellular space] => Pyruvate [cytosol] + D-Tagatose 6-phosphate [cytosol]

Thiamine metabolism
1. Thiamine diphosphokinase (TMDPK), EC 2.7.6.2
   ATP + Thiamin => AMP + H+ + Thiamine diphosphate  (cytosol)

Aminosugar metabolism
1. UDP-N-acetyl-D-glucosamine 2-epimerase (Hydrolysis) (UAG2EMA), EC 3.2.1.183, 5.1.3.14, 5.1.3.7
   H2O + UDP-N-acetyl-D-glucosamine <=> N-Acetyl-D-mannosamine + H+ + UDP  (cytosol)
   Genes: NP_bin_8_GM001101
2. UDP-N-acetylglucosamine 4-epimerase (UAG4Ei), EC 5.1.3.2, 5.1.3.7
   UDP-N-acetyl-D-glucosamine <=> UDP-N-acetyl-D-galactosamine  (cytosol)
   Genes: NP_bin_8_GM000066

Amino sugar and nucleotide sugar metabolism
1. UAGHD
   H+ + NADH + UDP-N-acetyl-3-O-(1-carboxyvinyl)-D-glucosamine => NAD+ + UDP-N-acetylmuramate  (cytosol)

Heavy Metal Tolerance
1. Zinc  Zn2  transport out via proton antiport  cytosolexternal (ZN2t5)
   H+ [periplasm] + Zinc [cytosol] => H+ [cytosol] + Zinc [extracellular space]
   Genes: NP_bin_8_GM001358
2. Zinc  Zn2  transport out via proton antiport  periplasmexternal (ZN2t6)
   H+ [periplasm] + Zinc [periplasm] => H+ [cytosol] + Zinc [extracellular space]
   Genes: NP_bin_8_GM001358

Channel-type facilitator
1. Cation Diffusion Facilitator (Cdf) Tcdb:2.A.4.2.3 (r2465_1)
   Zinc [extracellular space] => Zinc [cytosol]

Sulfur metabolism
1. Adenosine 5'-phosphosulfate reductase; (APSR), EC 1.8.4.10
   Adenosine 5'-phosphosulfate + Reduced thioredoxin => Sulfite + AMP + 2 H+ + Oxidized thioredoxin  (cytosol)

Wood Ljungadhl Pathway
1. 5,10-methylenetetrahydrofolate reductase (Ferredoxin) Electron bifurcating (MTHFR5)
   Ferredoxin (oxidized form 4:2) + H+ + 5,10-Methylenetetrahydrofolate + 2 NADH <=> 5-Methyltetrahydrofolate + Ferredoxin (reduced form 4:2) + 2 NAD+  (cytosol)

Arginine and proline metabolism;Urea cycle and metabolism of amino groups
1. Ornithine carbamoyltransferase (OCT), EC 2.1.3.3
   Carbamoyl phosphate + Ornithine <=> L-Citrulline + Phosphate  (cytosol)

Cofactor and Prosthetic Group Biosynthesis, Pantothenate and CoA Biosynthesis
1. ATP:pantetheine-4'-phosphate adenylyltransferase (APPAT), EC 2.7.7.3
   ATP + 2 H+ + Pantetheine 4'-phosphate => Dephospho-CoA + Diphosphate  (cytosol)

Valine, leucine and isoleucine biosynthesis
1. IP3DH
   3-Carboxy-3-hydroxy-4-methylpentanoate => 3-Carboxy-2-hydroxy-4-methylpentanoate + H2O  (cytosol)

Sulfite metabolism
1. SULRR
   5 H+ + 3 NADH + Sulfite => 3 H2O + Hydrogen sulfide + 3 NAD+  (cytosol)

Cofactor and Prosthetic Group Biosynthesis, Thiamine Metabolism
1. 4 hydroxy benzyl alcohol dehydrogenase (4HBADH)
   4-Hydroxy-benzyl alcohol + NAD+ <=> 4-Hydroxybenzaldehyde + H+ + NADH  (cytosol)